One subsystem of Escherichia coli str. K-12 substr. MG1655 merged with RP_model_1_1 (brsynth/rptools), a genome-scale metabolic model of Escherichia coli K-12: 7 reactions and 11 genes.
The model file names no subsystems; reactions are grouped by the subsystem or pathway that their identifiers have in BiGG, VMH, KEGG or MetaCyc, so a group may be only a fragment of its pathway.

1. R2FC64CE2, EC 2.5.1.54
   H2O + D-erythrose 4-phosphate + phosphoenolpyruvate → 7-phospho-2-dehydro-3-deoxy-D-arabino-heptonate + phosphate  (cytoplasm)
   Genes: AROF_ECOLI or AROG_ECOLI or AROH_ECOLI

2. R9D1B4549, EC 4.2.3.4
   7-phospho-2-dehydro-3-deoxy-D-arabino-heptonate → 3-dehydroquinate + phosphate  (cytoplasm)
   Genes: AROB_ECOLI

3. RA273BC1A, EC 4.2.1.10
   3-dehydroquinate → H2O + 3-dehydroshikimate  (cytoplasm)
   Genes: AROD_ECOLI

4. RC9D3A194, EC 1.1.1.25, 1.1.1.282
   H(+) + NADPH + 3-dehydroshikimate ⇌ NADP(+) + shikimate  (cytoplasm)
   Genes: AROE_ECOLI or YDIB_ECOLI

5. R4346518, EC 2.7.1.71
   ATP + shikimate → H(+) + 3-phosphoshikimate + ADP  (cytoplasm)
   Genes: AROK_ECOLI or AROL_ECOLI

6. R5F01904, EC 2.5.1.19
   3-phosphoshikimate + phosphoenolpyruvate ⇌ 5-O-(1-carboxyvinyl)-3-phosphoshikimate + phosphate  (cytoplasm)
   Genes: AROA_ECOLI

7. RAB311DE2, EC 4.2.3.5
   5-O-(1-carboxyvinyl)-3-phosphoshikimate → chorismate + phosphate  (cytoplasm)
   Genes: AROC_ECOLI

Subsystem: seed:Common Pathway For Synthesis of Aromatic Compounds (DAHP synthase to chorismate)/Erythrose4P and Phosphoenolpyruvate to Chorismate